gluconeogenesis I in an organism or community that the file does not name
Subsystem of Chalmers_halov2 (helloftroy/PhD-Programs), a genome-scale metabolic model of an organism or community that the file does not name. It holds 4 reactions and 4 genes.
The model file names no subsystems; reactions are grouped by the subsystem or pathway that their identifiers have in BiGG, VMH, KEGG or MetaCyc, so a group may be only a fragment of its pathway.

reaction | equation | compartment | EC | gene rule | PMID
PEPCARBOXYKIN-RXN: Phosphoenolpyruvate carboxykinase | ATP + Oxaloacetate → ADP + CO2 + Phosphoenolpyruvate | cytosol | - | TD01GL002559 | -
1.1.1.39-RXN: Malic enzyme (NAD) | L-Malate + NAD+ → CO2 + NADH + Pyruvate | cytosol | - | TD01GL003214 | -
PEPSYNTH-RXN: Phosphoenolpyruvate synthase | ATP + H2O + Pyruvate → AMP + Phosphate + Phosphoenolpyruvate + 2 H+ | cytosol | - | TD01GL001683 | -
MALIC-NADP-RXN: Malic enzyme (NADP) | L-Malate + NADP+ → CO2 + NADPH + Pyruvate | cytosol | - | TD01GL003103 | -